iAB965 (AJBones/PhD-Models): Glycerophospholipid metabolism
Organism: an organism or community that the file does not name
14 reactions and 10 genes.

- CTP + H+ + Phosphatidate -> CDP-diacylglycerol + Diphosphate in the cytoplasm. CTP:phosphatidate cytidyltransferase, encoded by gp_Cbei___ONE____ONE____NINE____THREE__.
- CDP-diacylglycerol + Phosphatidylglycerol -> Cardiolipin + CMP + H+ in the cytoplasm. N/A, encoded by gp_Cbei___FOUR____FIVE____EIGHT____NINE__.
- 2 Phosphatidylglycerol <-> Cardiolipin + Glycerol in the cytoplasm. N/A, encoded by gp_Cbei___FOUR____FIVE____EIGHT____NINE__.
- CDP-diacylglycerol + Glycerol 3-phosphate <-> CMP + H+ + Phosphatidylglycerophosphate in the cytoplasm. CDPdiacylglycerol:sn-glycerol-3-phosphate 3-phosphatidyltransferase, encoded by gp_Cbei___ONE____TWO____ONE____FIVE__ or gp_Cbei___THREE____FOUR____SEVEN____THREE__.
- H2O + Phosphatidylglycerophosphate -> Phosphatidylglycerol + Phosphate in the cytoplasm. N/A, no gene assigned.
- sn-glycero-3-Phosphocholine + H2O -> Choline + Glycerol 3-phosphate + H+ in the cytoplasm. sn-Glycero-3-phosphocholine glycerophosphohydrolase (EC 3.1.4.2, 3.1.4.46), encoded by gp_Cbei___FOUR____SEVEN____TWO____ZERO__.
- CTP + Glycerol 3-phosphate + H+ -> CDPglycerol + Diphosphate in the cytoplasm. CDP-glycerol pyrophosphorylase (EC 2.7.7.39), encoded by gp_Cbei___FOUR____THREE____THREE____EIGHT__.
- FAD + Glycerol 3-phosphate -> Dihydroxyacetone phosphate + FADH2 in the cytoplasm. sn-Glycerol-3-phosphate:FAD 2-oxidoreductase, encoded by gp_Cbei___FOUR____FIVE____ZERO____EIGHT__.
- Dihydroxyacetone phosphate + H+ + Nicotinamide adenine dinucleotide - reduced -> Glycerol 3-phosphate + Nicotinamide adenine dinucleotide in the cytoplasm. sn-Glycerol-3-phosphate:NAD+ 2-oxidoreductase (EC 1.1.1.8, 1.1.1.94), encoded by gp_Cbei___ONE____ONE____THREE____FIVE__ or gp_Cbei___TWO____FIVE____ZERO____THREE__.
- Glycerol 3-phosphate + Ubiquinone -> Dihydroxyacetone phosphate + Ubiquinol in the cytoplasm. sn-glycerol 3-phosphate:ubiquinone oxidoreductase, encoded by gp_Cbei___FOUR____FIVE____ZERO____EIGHT__.
- Dihydroxyacetone phosphate + H+ + Nicotinamide adenine dinucleotide phosphate - reduced -> Glycerol 3-phosphate + Nicotinamide adenine dinucleotide phosphate in the cytoplasm. sn-Glycerol-3-phosphate:NADP+ 2-oxidoreductase (EC 1.1.1.94), encoded by gp_Cbei___ONE____ONE____THREE____FIVE__ or gp_Cbei___TWO____FIVE____ZERO____THREE__.
- sn-glycero-3-Phosphoethanolamine + H2O -> Ethanolamine + Glycerol 3-phosphate + H+ in the cytoplasm. sn-Glycero-3-phosphoethanolamine glycerophosphohydrolase (EC 3.1.4.2, 3.1.4.46), encoded by gp_Cbei___FOUR____SEVEN____TWO____ZERO__.
- (S)-3-Methyl-2-oxopentanoate + Coenzyme A + Nicotinamide adenine dinucleotide -> 2-Methylbutanoyl-CoA + CO2 + Nicotinamide adenine dinucleotide - reduced in the cytoplasm. 2-oxoisovalerate dehydrogenase (EC 1.2.1, 1.2.1.25), encoded by gp_Cbei___ZERO____FIVE____FOUR____SIX__.
- S-Adenosyl-L-methionine + Phosphatidylethanolamine -> S-Adenosyl-L-homocysteine + H+ + N/A in the cytoplasm. phosphatidylethanolamine N-methyltransferase, no gene assigned.

Genes: gp_Cbei___ONE____ONE____NINE____THREE__, gp_Cbei___FOUR____FIVE____EIGHT____NINE__, gp_Cbei___FOUR____THREE____THREE____EIGHT__, gp_Cbei___ONE____ONE____THREE____FIVE__, gp_Cbei___TWO____FIVE____ZERO____THREE__, gp_Cbei___FOUR____FIVE____ZERO____EIGHT__, gp_Cbei___FOUR____SEVEN____TWO____ZERO__, gp_Cbei___ZERO____FIVE____FOUR____SIX__, gp_Cbei___ONE____TWO____ONE____FIVE__, gp_Cbei___THREE____FOUR____SEVEN____THREE__